Starch and sucrose metabolism in Maricaulis maris MCS10
Subsystem of KBase model GCF_000014745.1, a genome-scale metabolic model of Maricaulis maris MCS10. It holds 5 reactions and 7 genes.
The model file names no subsystems; reactions are grouped by the subsystem or pathway that their identifiers have in BiGG, VMH, KEGG or MetaCyc, so a group may be only a fragment of its pathway.

reaction | equation | compartment | EC | gene rule | PMID
maltose glucohydrolase | H2O + Maltose → 2 D-Glucose | cytosol | 3.2.1.20 | MMAR10_RS14125 or (MMAR10_RS14120 and MMAR10_RS14105) | -
alpha,alpha-Trehalose-6-phosphate phosphoglucohydrolase | D-Glucose + D-glucose-6-phosphate → H2O + Trehalose 6-phosphate | cytosol | 3.2.1.122, 3.2.1.93 | - | -
Trehalose-6-phosphate phosphohydrolase | H2O + Trehalose 6-phosphate → Phosphate + TRHL | cytosol | 3.1.3.12 | MMAR10_RS05290 | -
cellobiose glucohydrolase | H2O + CELB → 2 beta-D-Glucose | cytosol | 3.2.1.21 | (MMAR10_RS14070 and MMAR10_RS01290) or MMAR10_RS14055 | -
cellobiose glucohydrolase | H2O + CELB → 2 D-Glucose | cytosol | 3.2.1.21, 3.2.1.74 | MMAR10_RS14070 and MMAR10_RS01290 | -